One subsystem of 2702.454 (emmamglass/bacterialvaginosis_interactions), a genome-scale metabolic model of Gardnerella vaginalis: 6 reactions and 5 genes.
The model file names no subsystems; reactions are grouped by the subsystem or pathway that their identifiers have in BiGG, VMH, KEGG or MetaCyc, so a group may be only a fragment of its pathway.
Identifiers like psyt:DSAG12_03462 are KEGG genes, often of other species, which seem to stand in for this genome's matching genes.

1. 5-fluorouridine:phosphate alpha-D-ribosyltransferase, EC 2.4.2.3
   Ribose 1-phosphate + 5-FU => 5-Fluorouridine + Phosphate  (cytosol)
   Genes: psyt:DSAG12_03462

2. 6-Methylthiopurine 5'-Monophosphate Ribonucleotide:Diphosphate Phospho-D-Ribosyltransferase, EC 2.4.2.8
   6-Methylmercaptopurine + PRPP <=> 6-Methylthioinosine-5'-monophosphate + PPi + H+  (cytosol)
   Genes: gvg:HMPREF0421_20441

3. 6-Thioinosine 5'-Monophosphate:Diphosphate Phospho-D-Ribosyltransferase, EC 2.4.2.8
   Mercaptopurine + PRPP <=> 6-Thioinosine 5'-monophosphate + PPi + H+  (cytosol)
   Genes: gvg:HMPREF0421_20441

4. 6-thioinosine 5'-monophosphate:NAD+ oxidoreductase, EC 1.1.1.205
   6-Thioinosine 5'-monophosphate + H2O + NAD <=> 6-Thioxanthine 5'-monophosphate + NADH + H+  (cytosol)
   Genes: gvh:HMPREF9231_0768 or gvg:HMPREF0421_20943

5. 6-Thioxanthine 5'-Monophosphate:L-Glutamine Amido-Ligase (Amp-Forming), EC 6.3.5.2
   H2O + ATP + L-Glutamine + 6-Thioxanthine 5'-monophosphate <=> 6-Thioguanosine monophosphate + PPi + AMP + L-Glutamate + 3 H+  (cytosol)
   Genes: gvh:HMPREF9231_0973

6. 6-Thioguanosine Monophosphate:Diphosphate Phospho-D-Ribosyltransferase, EC 2.4.2.8
   Thioguanine + PRPP <=> PPi + H+ + 6-Thioguanosine monophosphate  (cytosol)
   Genes: gvg:HMPREF0421_20441

Genes: psyt:DSAG12_03462, gvh:HMPREF9231_0768, gvg:HMPREF0421_20943, gvh:HMPREF9231_0973, gvg:HMPREF0421_20441

Subsystem: Drug metabolism - other enzymes